One subsystem of iSSON_1240 (pascalaldo/bigg_models_data), a genome-scale metabolic model of an organism or community that the file does not name: 248 reactions and 26 genes (part 2 of 2).
The model file names no subsystems; reactions are grouped by the subsystem or pathway that their identifiers have in BiGG, VMH, KEGG or MetaCyc, so a group may be only a fragment of its pathway.

125. 2-acyl-glycerophospho-glycerol acyltransferase (n-C18:1)
   2-Acyl-sn-glycero-3-phosphoglycerol (n-C18:1) + ATP + octadecenoate (n-C18:1) → AMP + Phosphatidylglycerol (dioctadec-11-enoyl, n-C18:1) + Diphosphate  (cytosol)
   Genes: SSON_2996

126. apolipoprotein N-acyltransferase (phosphatidylethanolamine, periplasm)
   applipoprotein + phosphatidylethanolamine (dihexadecanoyl, n-C16:0) → 2-Acyl-sn-glycero-3-phosphoethanolamine (n-C16:0) + lipoprotein  (periplasm)
   Genes: SSON_0611 and SSON_1479

127. aldose reductase (acetol)
   Acetol + H+ + NADH → (R)-Propane-1,2-diol + NAD+  (cytosol)
   Genes: SSON_4119

128. Glycerophosphodiester phosphodiesterase (Glycerophosphocholine), EC 3.1.4.2, 3.1.4.46
   sn-Glycero-3-phosphocholine + H2O → Choline + Glycerol 3-phosphate + H+  (cytosol)
   Genes: SSON_3687

129. Glycerophosphodiester phosphodiesterase (Glycerophosphocholine), EC 3.1.4.2, 3.1.4.46
   sn-Glycero-3-phosphocholine + H2O → Choline + Glycerol 3-phosphate + H+  (periplasm)
   Genes: SSON_2300

130. Glycerophosphodiester phosphodiesterase (Glycerophosphoserine), EC 3.1.4.46
   Glycerophosphoserine + H2O → Glycerol 3-phosphate + H+ + L-Serine  (cytosol)
   Genes: SSON_3687

131. Glycerophosphodiester phosphodiesterase (Glycerophosphoserine), EC 3.1.4.46
   Glycerophosphoserine + H2O → Glycerol 3-phosphate + H+ + L-Serine  (periplasm)
   Genes: SSON_2300

132. Glycerophosphodiester phosphodiesterase (Glycerophosphoinositol), EC 3.1.4.44
   sn-Glycero-3-phospho-1-inositol + H2O → Glycerol 3-phosphate + H+ + myo-Inositol  (cytosol)
   Genes: SSON_3687

133. Glycerophosphodiester phosphodiesterase (Glycerophosphoinositol), EC 3.1.4.44
   sn-Glycero-3-phospho-1-inositol + H2O → Glycerol 3-phosphate + H+ + myo-Inositol  (periplasm)
   Genes: SSON_2300

134. Lysophospholipase L2 (2-acylglycerophosphotidate, n-C12:0), EC 3.1.1.5
   2-dodecanoyl-sn-glycerol 3-phosphate + H2O → Dodecanoate (n-C12:0) + Glycerol 3-phosphate + 2 H+  (cytosol)
   Genes: SSON_3999

135. Lysophospholipase L2 (2-acylglycerophosphotidate, n-C14:0), EC 3.1.1.5
   2-tetradecanoyl-sn-glycerol 3-phosphate + H2O → Glycerol 3-phosphate + 2 H+ + tetradecanoate (n-C14:0)  (cytosol)
   Genes: SSON_3999

136. Lysophospholipase L2 (2-acylglycerophosphotidate, n-C14:1), EC 3.1.1.5
   2-tetradec-7-enoyl-sn-glycerol 3-phosphate + H2O → Glycerol 3-phosphate + 2 H+ + tetradecenoate (n-C14:1)  (cytosol)
   Genes: SSON_3999

137. Lysophospholipase L2 (2-acylglycerophosphotidate, n-C16:0), EC 3.1.1.5
   2-hexadecanoyl-sn-glycerol 3-phosphate + H2O → Glycerol 3-phosphate + 2 H+ + Hexadecanoate (n-C16:0)  (cytosol)
   Genes: SSON_3999

138. Lysophospholipase L2 (2-acylglycerophosphotidate, n-C16:1)
   2-hexadec-9-enoyl-sn-glycerol 3-phosphate + H2O → Glycerol 3-phosphate + 2 H+ + Hexadecenoate (n-C16:1)  (cytosol)
   Genes: SSON_3999

139. Lysophospholipase L2 (2-acylglycerophosphotidate, n-C18:0), EC 3.1.1.5
   2-octadecanoyl-sn-glycerol 3-phosphate + H2O → Glycerol 3-phosphate + 2 H+ + octadecanoate (n-C18:0)  (cytosol)
   Genes: SSON_3999

140. Lysophospholipase L2 (2-acylglycerophosphotidate, n-C18:1)
   2-octadec-11-enoyl-sn-glycerol 3-phosphate + H2O → Glycerol 3-phosphate + 2 H+ + octadecenoate (n-C18:1)  (cytosol)
   Genes: SSON_3999

141. Lysophospholipase L2 (2-acylglycerophosphoethanolamine, n-C12:0)
   2-Acyl-sn-glycero-3-phosphoethanolamine (n-C12:0) + H2O → Dodecanoate (n-C12:0) + sn-Glycero-3-phosphoethanolamine + H+  (cytosol)
   Genes: SSON_3999

142. Lysophospholipase L2 (2-acylglycerophosphoethanolamine, n-C14:0)
   2-Acyl-sn-glycero-3-phosphoethanolamine (n-C14:0) + H2O → sn-Glycero-3-phosphoethanolamine + H+ + tetradecanoate (n-C14:0)  (cytosol)
   Genes: SSON_3999

143. Lysophospholipase L2 (2-acylglycerophosphoethanolamine, n-C14:1)
   2-Acyl-sn-glycero-3-phosphoethanolamine (n-C14:1) + H2O → sn-Glycero-3-phosphoethanolamine + H+ + tetradecenoate (n-C14:1)  (cytosol)
   Genes: SSON_3999

144. Lysophospholipase L2 (2-acylglycerophosphoethanolamine, n-C16:0), EC 3.1.1.5
   2-Acyl-sn-glycero-3-phosphoethanolamine (n-C16:0) + H2O → sn-Glycero-3-phosphoethanolamine + H+ + Hexadecanoate (n-C16:0)  (cytosol)
   Genes: SSON_3999

145. Lysophospholipase L2 (2-acylglycerophosphoethanolamine, n-C16:1)
   2-Acyl-sn-glycero-3-phosphoethanolamine (n-C16:1) + H2O → sn-Glycero-3-phosphoethanolamine + H+ + Hexadecenoate (n-C16:1)  (cytosol)
   Genes: SSON_3999

146. Lysophospholipase L2 (2-acylglycerophosphoethanolamine, n-C18:0), EC 3.1.1.5
   2-Acyl-sn-glycero-3-phosphoethanolamine (n-C18:0) + H2O → sn-Glycero-3-phosphoethanolamine + H+ + octadecanoate (n-C18:0)  (cytosol)
   Genes: SSON_3999

147. Lysophospholipase L2 (2-acylglycerophosphoethanolamine, n-C18:1)
   2-Acyl-sn-glycero-3-phosphoethanolamine (n-C18:1) + H2O → sn-Glycero-3-phosphoethanolamine + H+ + octadecenoate (n-C18:1)  (cytosol)
   Genes: SSON_3999

148. Lysophospholipase L2 (2-acylglycerophosphoglycerol, n-C12:0)
   2-Acyl-sn-glycero-3-phosphoglycerol (n-C12:0) + H2O → Dodecanoate (n-C12:0) + Glycerophosphoglycerol + H+  (cytosol)
   Genes: SSON_3999

149. Lysophospholipase L2 (2-acylglycerophosphoglycerol, n-C14:0)
   2-Acyl-sn-glycero-3-phosphoglycerol (n-C14:0) + H2O → Glycerophosphoglycerol + H+ + tetradecanoate (n-C14:0)  (cytosol)
   Genes: SSON_3999

150. Lysophospholipase L2 (2-acylglycerophosphoglycerol, n-C14:1)
   2-Acyl-sn-glycero-3-phosphoglycerol (n-C14:1) + H2O → Glycerophosphoglycerol + H+ + tetradecenoate (n-C14:1)  (cytosol)
   Genes: SSON_3999

151. Lysophospholipase L2 (2-acylglycerophosphoglycerol, n-C16:0)
   2-Acyl-sn-glycero-3-phosphoglycerol (n-C16:0) + H2O → Glycerophosphoglycerol + H+ + Hexadecanoate (n-C16:0)  (cytosol)
   Genes: SSON_3999

152. Lysophospholipase L2 (2-acylglycerophosphoglycerol, n-C16:1)
   2-Acyl-sn-glycero-3-phosphoglycerol (n-C16:1) + H2O → Glycerophosphoglycerol + H+ + Hexadecenoate (n-C16:1)  (cytosol)
   Genes: SSON_3999

153. Lysophospholipase L2 (2-acylglycerophosphoglycerol, n-C18:0)
   2-Acyl-sn-glycero-3-phosphoglycerol (n-C18:0) + H2O → Glycerophosphoglycerol + H+ + octadecanoate (n-C18:0)  (cytosol)
   Genes: SSON_3999

154. Lysophospholipase L2 (2-acylglycerophosphoglycerol, n-C18:1)
   2-Acyl-sn-glycero-3-phosphoglycerol (n-C18:1) + H2O → Glycerophosphoglycerol + H+ + octadecenoate (n-C18:1)  (cytosol)
   Genes: SSON_3999

155. phosphatidylglycerol phosphate phosphatase (periplasm, n-C14:0), EC 3.1.3.27
   H2O + Phosphatidylglycerophosphate (didodecanoyl, n-C12:0) → Phosphatidylglycerol (didodecanoyl, n-C12:0) + Phosphate  (periplasm)
   Genes: SSON_0395 or SSON_1862

156. cardiolipin synthase (periplasmic, n-C12:0)
   2 Phosphatidylglycerol (didodecanoyl, n-C12:0) ⇌ cardiolipin (tetradodecanoyl, n-C12:0) + Glycerol  (periplasm)
   Genes: SSON_0768 or SSON_1931

157. cardiolipin hydrolase (periplasm, n-C12:0)
   cardiolipin (tetradodecanoyl, n-C12:0) + H2O → H+ + 1,2-didodecanoyl-sn-glycerol 3-phosphate + Phosphatidylglycerol (didodecanoyl, n-C12:0)  (periplasm)

158. Phosphatidate phosphatase (periplasmic, n-C12:0)
   H2O + 1,2-didodecanoyl-sn-glycerol 3-phosphate → 1,2-Diacyl-sn-glycerol (didodecanoyl, n-C12:0) + Phosphate  (periplasm)
   Genes: SSON_1862

159. Phospholipase A1 (phosphatidate, n-C12:0) (periplasm), EC 3.1.1.32
   H2O + 1,2-didodecanoyl-sn-glycerol 3-phosphate → 2-dodecanoyl-sn-glycerol 3-phosphate + Dodecanoate (n-C12:0)  (periplasm)
   Genes: SSON_3995

160. Phospholipase A2 (phosphatidate, n-C12:0) (periplasm), EC 3.1.1.4
   H2O + 1,2-didodecanoyl-sn-glycerol 3-phosphate → 1-dodecanoyl-sn-glycerol 3-phosphate + Dodecanoate (n-C12:0) + H+  (periplasm)
   Genes: SSON_3995

161. Lysophospholipase L1 (2-acylglycerophosphotidate, n-C12:0) (periplasm), EC 3.1.1.5
   1-dodecanoyl-sn-glycerol 3-phosphate + H2O → Dodecanoate (n-C12:0) + Glycerol 3-phosphate + H+  (periplasm)
   Genes: SSON_0484

162. Phospholipase A1 (phosphatidylglycerol, n-C12:0) (periplasm)
   H2O + Phosphatidylglycerol (didodecanoyl, n-C12:0) → 2-Acyl-sn-glycero-3-phosphoglycerol (n-C12:0) + Dodecanoate (n-C12:0) + H+  (periplasm)
   Genes: SSON_3995

163. Phospholipase A2 (phosphatidylglycerol, n-C12:0) (periplasm)
   H2O + Phosphatidylglycerol (didodecanoyl, n-C12:0) → 1-Acyl-sn-glycero-3-phosphoglycerol (n-C12:0) + Dodecanoate (n-C12:0) + H+  (periplasm)
   Genes: SSON_3995

164. Lysophospholipase L1 (2-acylglycerophosphoglycerol, n-C12:0) (periplasm)
   1-Acyl-sn-glycero-3-phosphoglycerol (n-C12:0) + H2O → Dodecanoate (n-C12:0) + Glycerophosphoglycerol + H+  (periplasm)
   Genes: SSON_0484

165. Glycerophosphodiester phosphodiesterase (Glycerophosphoglycerol), EC 3.1.4.46
   Glycerophosphoglycerol + H2O → Glycerol 3-phosphate + Glycerol + H+  (periplasm)
   Genes: SSON_2300

166. cardiolipin synthase (periplasmic, n-C14:0)
   2 Phosphatidylglycerol (ditetradecanoyl, n-C14:0) ⇌ cardiolipin (tetratetradecanoyl, n-C14:0) + Glycerol  (periplasm)
   Genes: SSON_1931 or SSON_0768

167. cardiolipin hydrolase (periplasm, n-C14:0)
   cardiolipin (tetratetradecanoyl, n-C14:0) + H2O → H+ + 1,2-ditetradecanoyl-sn-glycerol 3-phosphate + Phosphatidylglycerol (ditetradecanoyl, n-C14:0)  (periplasm)

168. Phosphatidate phosphatase (periplasmic, n-C14:0)
   H2O + 1,2-ditetradecanoyl-sn-glycerol 3-phosphate → 1,2-Diacyl-sn-glycerol (ditetradecanoyl, n-C14:0) + Phosphate  (periplasm)
   Genes: SSON_1862

169. Phospholipase A1 (phosphatidate, n-C14:0) (periplasm), EC 3.1.1.32
   H2O + 1,2-ditetradecanoyl-sn-glycerol 3-phosphate → 2-tetradecanoyl-sn-glycerol 3-phosphate + tetradecanoate (n-C14:0)  (periplasm)
   Genes: SSON_3995

170. Phospholipase A2 (phosphatidate, n-C14:0) (periplasm), EC 3.1.1.4
   H2O + 1,2-ditetradecanoyl-sn-glycerol 3-phosphate → 1-tetradecanoyl-sn-glycerol 3-phosphate + H+ + tetradecanoate (n-C14:0)  (periplasm)
   Genes: SSON_3995

171. Lysophospholipase L1 (2-acylglycerophosphotidate, n-C14:0) (periplasm), EC 3.1.1.5
   1-tetradecanoyl-sn-glycerol 3-phosphate + H2O → Glycerol 3-phosphate + H+ + tetradecanoate (n-C14:0)  (periplasm)
   Genes: SSON_0484

172. Phospholipase A1 (phosphatidylglycerol, n-C14:0) (periplasm)
   H2O + Phosphatidylglycerol (ditetradecanoyl, n-C14:0) → 2-Acyl-sn-glycero-3-phosphoglycerol (n-C14:0) + H+ + tetradecanoate (n-C14:0)  (periplasm)
   Genes: SSON_3995

173. Phospholipase A2 (phosphatidylglycerol, n-C14:0) (periplasm)
   H2O + Phosphatidylglycerol (ditetradecanoyl, n-C14:0) → 1-Acyl-sn-glycero-3-phosphoglycerol (n-C14:0) + H+ + tetradecanoate (n-C14:0)  (periplasm)
   Genes: SSON_3995

174. Lysophospholipase L1 (2-acylglycerophosphoglycerol, n-C14:0) (periplasm)
   1-Acyl-sn-glycero-3-phosphoglycerol (n-C14:0) + H2O → Glycerophosphoglycerol + H+ + tetradecanoate (n-C14:0)  (periplasm)
   Genes: SSON_0484

175. cardiolipin synthase (periplasmic, n-C14:1)
   2 Phosphatidylglycerol (ditetradec-7-enoyl, n-C14:1) ⇌ cardiolipin (tetratetradec-7-enoyl, n-C14:1) + Glycerol  (periplasm)
   Genes: SSON_0768 or SSON_1931

176. cardiolipin hydrolase (periplasm, n-C14:1)
   cardiolipin (tetratetradec-7-enoyl, n-C14:1) + H2O → H+ + 1,2-ditetradec-7-enoyl-sn-glycerol 3-phosphate + Phosphatidylglycerol (ditetradec-7-enoyl, n-C14:1)  (periplasm)

177. Phosphatidate phosphatase (periplasmic, n-C14:1)
   H2O + 1,2-ditetradec-7-enoyl-sn-glycerol 3-phosphate → 1,2-Diacyl-sn-glycerol (ditetradec-7-enoyl, n-C14:1) + Phosphate  (periplasm)
   Genes: SSON_1862

178. Phospholipase A1 (phosphatidate, n-C14:1) (periplasm), EC 3.1.1.32
   H2O + 1,2-ditetradec-7-enoyl-sn-glycerol 3-phosphate → 2-tetradec-7-enoyl-sn-glycerol 3-phosphate + tetradecenoate (n-C14:1)  (periplasm)
   Genes: SSON_3995

179. Phospholipase A2 (phosphatidate, n-C14:1) (periplasm), EC 3.1.1.4
   H2O + 1,2-ditetradec-7-enoyl-sn-glycerol 3-phosphate → 1-tetradec-7-enoyl-sn-glycerol 3-phosphate + H+ + tetradecenoate (n-C14:1)  (periplasm)
   Genes: SSON_3995

180. Lysophospholipase L1 (2-acylglycerophosphotidate, n-C14:1) (periplasm), EC 3.1.1.5
   1-tetradec-7-enoyl-sn-glycerol 3-phosphate + H2O → Glycerol 3-phosphate + H+ + tetradecenoate (n-C14:1)  (periplasm)
   Genes: SSON_0484

181. Phospholipase A1 (phosphatidylglycerol, n-C14:1) (periplasm)
   H2O + Phosphatidylglycerol (ditetradec-7-enoyl, n-C14:1) → 2-Acyl-sn-glycero-3-phosphoglycerol (n-C14:1) + H+ + tetradecenoate (n-C14:1)  (periplasm)
   Genes: SSON_3995

182. Phospholipase A2 (phosphatidylglycerol, n-C14:1) (periplasm)
   H2O + Phosphatidylglycerol (ditetradec-7-enoyl, n-C14:1) → 1-Acyl-sn-glycero-3-phosphoglycerol (n-C14:1) + H+ + tetradecenoate (n-C14:1)  (periplasm)
   Genes: SSON_3995

183. Lysophospholipase L1 (2-acylglycerophosphoglycerol, n-C14:1) (periplasm)
   1-Acyl-sn-glycero-3-phosphoglycerol (n-C14:1) + H2O → Glycerophosphoglycerol + H+ + tetradecenoate (n-C14:1)  (periplasm)
   Genes: SSON_0484

184. cardiolipin synthase (periplasmic, n-C16:0)
   2 Phosphatidylglycerol (dihexadecanoyl, n-C16:0) ⇌ cardiolipin (tetrahexadecanoyl, n-C16:0) + Glycerol  (periplasm)
   Genes: SSON_0768 or SSON_1931

185. cardiolipin hydrolase (periplasm, n-C16:0)
   cardiolipin (tetrahexadecanoyl, n-C16:0) + H2O → H+ + 1,2-dihexadecanoyl-sn-glycerol 3-phosphate + Phosphatidylglycerol (dihexadecanoyl, n-C16:0)  (periplasm)

186. Phosphatidate phosphatase (periplasmic, n-C16:0), EC 3.1.3.4
   H2O + 1,2-dihexadecanoyl-sn-glycerol 3-phosphate → 1,2-Diacyl-sn-glycerol (dihexadecanoyl, n-C16:0) + Phosphate  (periplasm)
   Genes: SSON_1862

187. Phospholipase A1 (phosphatidate, n-C16:0) (periplasm), EC 3.1.1.32
   H2O + 1,2-dihexadecanoyl-sn-glycerol 3-phosphate → 2-hexadecanoyl-sn-glycerol 3-phosphate + Hexadecanoate (n-C16:0)  (periplasm)
   Genes: SSON_3995

188. Phospholipase A2 (phosphatidate, n-C16:0) (periplasm), EC 3.1.1.4
   H2O + 1,2-dihexadecanoyl-sn-glycerol 3-phosphate → 1-hexadecanoyl-sn-glycerol 3-phosphate + H+ + Hexadecanoate (n-C16:0)  (periplasm)
   Genes: SSON_3995

189. Lysophospholipase L1 (2-acylglycerophosphotidate, n-C16:0) (periplasm), EC 3.1.1.5
   1-hexadecanoyl-sn-glycerol 3-phosphate + H2O → Glycerol 3-phosphate + H+ + Hexadecanoate (n-C16:0)  (periplasm)
   Genes: SSON_0484

190. apolipoprotein N-acyltransferase (phosphatidylglycerol, periplasm)
   applipoprotein + Phosphatidylglycerol (dihexadecanoyl, n-C16:0) → 2-Acyl-sn-glycero-3-phosphoglycerol (n-C16:0) + lipoprotein  (periplasm)
   Genes: SSON_0611 and SSON_1479

191. Phospholipase A1 (phosphatidylglycerol, n-C16:0) (periplasm)
   H2O + Phosphatidylglycerol (dihexadecanoyl, n-C16:0) → 2-Acyl-sn-glycero-3-phosphoglycerol (n-C16:0) + H+ + Hexadecanoate (n-C16:0)  (periplasm)
   Genes: SSON_3995

192. Phospholipase A2 (phosphatidylglycerol, n-C16:0) (periplasm)
   H2O + Phosphatidylglycerol (dihexadecanoyl, n-C16:0) → 1-Acyl-sn-glycero-3-phosphoglycerol (n-C16:0) + H+ + Hexadecanoate (n-C16:0)  (periplasm)
   Genes: SSON_3995

193. Lysophospholipase L1 (2-acylglycerophosphoglycerol, n-C16:0) (periplasm)
   1-Acyl-sn-glycero-3-phosphoglycerol (n-C16:0) + H2O → Glycerophosphoglycerol + H+ + Hexadecanoate (n-C16:0)  (periplasm)
   Genes: SSON_0484

194. cardiolipin synthase (periplasmic, n-C16:1)
   2 Phosphatidylglycerol (dihexadec-9-enoyl, n-C16:1) ⇌ cardiolipin (tetrahexadec-9-enoyl, n-C16:1) + Glycerol  (periplasm)
   Genes: SSON_1931 or SSON_0768

195. cardiolipin hydrolase (periplasm, n-C16:1)
   cardiolipin (tetrahexadec-9-enoyl, n-C16:1) + H2O → H+ + 1,2-dihexadec-9-enoyl-sn-glycerol 3-phosphate + Phosphatidylglycerol (dihexadec-9-enoyl, n-C16:1)  (periplasm)

196. Phosphatidate phosphatase (periplasmic, n-C16:1)
   H2O + 1,2-dihexadec-9-enoyl-sn-glycerol 3-phosphate → 1,2-Diacyl-sn-glycerol (dihexadec-9-enoyl, n-C16:1) + Phosphate  (periplasm)
   Genes: SSON_1862

197. Phospholipase A1 (phosphatidate, n-C16:1) (periplasm)
   H2O + 1,2-dihexadec-9-enoyl-sn-glycerol 3-phosphate → 2-hexadec-9-enoyl-sn-glycerol 3-phosphate + Hexadecenoate (n-C16:1)  (periplasm)
   Genes: SSON_3995

198. Phospholipase A2 (phosphatidate, n-C16:1) (periplasm)
   H2O + 1,2-dihexadec-9-enoyl-sn-glycerol 3-phosphate → 1-hexadec-9-enoyl-sn-glycerol 3-phosphate + H+ + Hexadecenoate (n-C16:1)  (periplasm)
   Genes: SSON_3995

199. Lysophospholipase L1 (2-acylglycerophosphotidate, n-C16:1) (periplasm)
   1-hexadec-9-enoyl-sn-glycerol 3-phosphate + H2O → Glycerol 3-phosphate + H+ + Hexadecenoate (n-C16:1)  (periplasm)
   Genes: SSON_0484

200. Phospholipase A1 (phosphatidylglycerol, n-C16:1) (periplasm)
   H2O + Phosphatidylglycerol (dihexadec-9-enoyl, n-C16:1) → 2-Acyl-sn-glycero-3-phosphoglycerol (n-C16:1) + H+ + Hexadecenoate (n-C16:1)  (periplasm)
   Genes: SSON_3995

201. Phospholipase A2 (phosphatidylglycerol, n-C16:1) (periplasm)
   H2O + Phosphatidylglycerol (dihexadec-9-enoyl, n-C16:1) → 1-Acyl-sn-glycero-3-phosphoglycerol (n-C16:1) + H+ + Hexadecenoate (n-C16:1)  (periplasm)
   Genes: SSON_3995

202. Lysophospholipase L1 (2-acylglycerophosphoglycerol, n-C16:1) (periplasm)
   1-Acyl-sn-glycero-3-phosphoglycerol (n-C16:1) + H2O → Glycerophosphoglycerol + H+ + Hexadecenoate (n-C16:1)  (periplasm)
   Genes: SSON_0484

203. cardiolipin synthase (periplasmic, n-C18:0)
   2 Phosphatidylglycerol (dioctadecanoyl, n-C18:0) ⇌ cardiolipin (tetraoctadecanoyl, n-C18:0) + Glycerol  (periplasm)
   Genes: SSON_0768 or SSON_1931

204. cardiolipin hydrolase (periplasm, n-C18:0)
   cardiolipin (tetraoctadecanoyl, n-C18:0) + H2O → H+ + 1,2-dioctadecanoyl-sn-glycerol 3-phosphate + Phosphatidylglycerol (dioctadecanoyl, n-C18:0)  (periplasm)

205. Phosphatidate phosphatase (periplasmic, n-C18:0)
   H2O + 1,2-dioctadecanoyl-sn-glycerol 3-phosphate → 1,2-Diacyl-sn-glycerol (dioctadecanoyl, n-C18:0) + Phosphate  (periplasm)
   Genes: SSON_1862

206. Phospholipase A1 (phosphatidate, n-C18:0) (periplasm), EC 3.1.1.32
   H2O + 1,2-dioctadecanoyl-sn-glycerol 3-phosphate → 2-octadecanoyl-sn-glycerol 3-phosphate + octadecanoate (n-C18:0)  (periplasm)
   Genes: SSON_3995

207. Phospholipase A2 (phosphatidate, n-C18:0) (periplasm), EC 3.1.1.4
   H2O + 1,2-dioctadecanoyl-sn-glycerol 3-phosphate → 1-octadecanoyl-sn-glycerol 3-phosphate + H+ + octadecanoate (n-C18:0)  (periplasm)
   Genes: SSON_3995

208. Lysophospholipase L1 (2-acylglycerophosphotidate, n-C18:0) (periplasm), EC 3.1.1.5
   1-octadecanoyl-sn-glycerol 3-phosphate + H2O → Glycerol 3-phosphate + H+ + octadecanoate (n-C18:0)  (periplasm)
   Genes: SSON_0484

209. Phospholipase A1 (phosphatidylglycerol, n-C18:0) (periplasm)
   H2O + Phosphatidylglycerol (dioctadecanoyl, n-C18:0) → 2-Acyl-sn-glycero-3-phosphoglycerol (n-C18:0) + H+ + octadecanoate (n-C18:0)  (periplasm)
   Genes: SSON_3995

210. Phospholipase A2 (phosphatidylglycerol, n-C18:0) (periplasm)
   H2O + Phosphatidylglycerol (dioctadecanoyl, n-C18:0) → 1-Acyl-sn-glycero-3-phosphoglycerol (n-C18:0) + H+ + octadecanoate (n-C18:0)  (periplasm)
   Genes: SSON_3995

211. Lysophospholipase L1 (2-acylglycerophosphoglycerol, n-C18:0) (periplasm)
   1-Acyl-sn-glycero-3-phosphoglycerol (n-C18:0) + H2O → Glycerophosphoglycerol + H+ + octadecanoate (n-C18:0)  (periplasm)
   Genes: SSON_0484

212. cardiolipin synthase (periplasmic, n-C18:1)
   2 Phosphatidylglycerol (dioctadec-11-enoyl, n-C18:1) ⇌ cardiolipin (tetraoctadec-11-enoyl, n-C18:1) + Glycerol  (periplasm)
   Genes: SSON_0768 or SSON_1931

213. cardiolipin hydrolase (periplasm, n-C18:1)
   cardiolipin (tetraoctadec-11-enoyl, n-C18:1) + H2O → H+ + 1,2-dioctadec-11-enoyl-sn-glycerol 3-phosphate + Phosphatidylglycerol (dioctadec-11-enoyl, n-C18:1)  (periplasm)

214. Phosphatidate phosphatase (periplasmic, n-C18:1)
   H2O + 1,2-dioctadec-11-enoyl-sn-glycerol 3-phosphate → 1,2-Diacyl-sn-glycerol (dioctadec-11-enoyl, n-C18:1) + Phosphate  (periplasm)
   Genes: SSON_1862

215. Phospholipase A1 (phosphatidate, n-C18:1) (periplasm)
   H2O + 1,2-dioctadec-11-enoyl-sn-glycerol 3-phosphate → 2-octadec-11-enoyl-sn-glycerol 3-phosphate + octadecenoate (n-C18:1)  (periplasm)
   Genes: SSON_3995

216. Phospholipase A2 (phosphatidate, n-C18:1) (periplasm)
   H2O + 1,2-dioctadec-11-enoyl-sn-glycerol 3-phosphate → 1-octadec-11-enoyl-sn-glycerol 3-phosphate + H+ + octadecenoate (n-C18:1)  (periplasm)
   Genes: SSON_3995

217. Lysophospholipase L1 (2-acylglycerophosphotidate, n-C18:1) (periplasm)
   1-octadec-11-enoyl-sn-glycerol 3-phosphate + H2O → Glycerol 3-phosphate + H+ + octadecenoate (n-C18:1)  (periplasm)
   Genes: SSON_0484

218. Phospholipase A1 (phosphatidylglycerol, n-C18:1) (periplasm)
   H2O + Phosphatidylglycerol (dioctadec-11-enoyl, n-C18:1) → 2-Acyl-sn-glycero-3-phosphoglycerol (n-C18:1) + H+ + octadecenoate (n-C18:1)  (periplasm)
   Genes: SSON_3995

219. Phospholipase A2 (phosphatidylglycerol, n-C18:1) (periplasm)
   H2O + Phosphatidylglycerol (dioctadec-11-enoyl, n-C18:1) → 1-Acyl-sn-glycero-3-phosphoglycerol (n-C18:1) + H+ + octadecenoate (n-C18:1)  (periplasm)
   Genes: SSON_3995

220. Lysophospholipase L1 (2-acylglycerophosphoglycerol, n-C18:1) (periplasm)
   1-Acyl-sn-glycero-3-phosphoglycerol (n-C18:1) + H2O → Glycerophosphoglycerol + H+ + octadecenoate (n-C18:1)  (periplasm)
   Genes: SSON_0484

221. phosphatidylglycerol phosphate phosphatase (periplasm, n-C14:0)
   H2O + Phosphatidylglycerophosphate (ditetradecanoyl, n-C14:0) → Phosphatidylglycerol (ditetradecanoyl, n-C14:0) + Phosphate  (periplasm)
   Genes: SSON_0395 or SSON_1862

222. phosphatidylglycerol phosphate phosphatase (periplasm, n-C14:1)
   H2O + Phosphatidylglycerophosphate (ditetradec-7-enoyl, n-C14:1) → Phosphatidylglycerol (ditetradec-7-enoyl, n-C14:1) + Phosphate  (periplasm)
   Genes: SSON_0395 or SSON_1862

223. phosphatidylglycerol phosphate phosphatase (periplasm, n-C16:0), EC 3.1.3.27
   H2O + Phosphatidylglycerophosphate (dihexadecanoyl, n-C16:0) → Phosphatidylglycerol (dihexadecanoyl, n-C16:0) + Phosphate  (periplasm)
   Genes: SSON_0395 or SSON_1862

224. phosphatidylglycerol phosphate phosphatase (periplasm, n-C16:1), EC 3.1.3.27
   H2O + Phosphatidylglycerophosphate (dihexadec-9-enoyl, n-C16:1) → Phosphatidylglycerol (dihexadec-9-enoyl, n-C16:1) + Phosphate  (periplasm)
   Genes: SSON_0395 or SSON_1862

225. phosphatidylglycerol phosphate phosphatase (periplasm, n-C18:0), EC 3.1.3.27
   H2O + Phosphatidylglycerophosphate (dioctadecanoyl, n-C18:0) → Phosphatidylglycerol (dioctadecanoyl, n-C18:0) + Phosphate  (periplasm)
   Genes: SSON_0395 or SSON_1862

226. phosphatidylglycerol phosphate phosphatase (periplasm, n-C18:1), EC 3.1.3.27
   H2O + Phosphatidylglycerophosphate (dioctadec-11-enoyl, n-C18:1) → Phosphatidylglycerol (dioctadec-11-enoyl, n-C18:1) + Phosphate  (periplasm)
   Genes: SSON_0395 or SSON_1862

227. Phospholipase A1 (phosphatidylethanolamine, n-C12:0) (periplasm)
   H2O + phosphatidylethanolamine (didodecanoyl, n-C12:0) → 2-Acyl-sn-glycero-3-phosphoethanolamine (n-C12:0) + Dodecanoate (n-C12:0) + H+  (periplasm)
   Genes: SSON_3995

228. Phospholipase A1 (phosphatidylethanolamine, n-C14:0) (periplasm)
   H2O + phosphatidylethanolamine (ditetradecanoyl, n-C14:0) → 2-Acyl-sn-glycero-3-phosphoethanolamine (n-C14:0) + H+ + tetradecanoate (n-C14:0)  (periplasm)
   Genes: SSON_3995

229. Phospholipase A1 (phosphatidylethanolamine, n-C14:1) (periplasm)
   H2O + phosphatidylethanolamine (ditetradec-7-enoyl, n-C14:1) → 2-Acyl-sn-glycero-3-phosphoethanolamine (n-C14:1) + H+ + tetradecenoate (n-C14:1)  (periplasm)
   Genes: SSON_3995

230. Phospholipase A1 (phosphatidylethanolamine, n-C16:0) (periplasm), EC 3.1.1.32
   H2O + phosphatidylethanolamine (dihexadecanoyl, n-C16:0) → 2-Acyl-sn-glycero-3-phosphoethanolamine (n-C16:0) + H+ + Hexadecanoate (n-C16:0)  (periplasm)
   Genes: SSON_3995

231. Phospholipase A1 (phosphatidylethanolamine, n-C16:1) (periplasm)
   H2O + phosphatidylethanolamine (dihexadec-9enoyl, n-C16:1) → 2-Acyl-sn-glycero-3-phosphoethanolamine (n-C16:1) + H+ + Hexadecenoate (n-C16:1)  (periplasm)
   Genes: SSON_3995

232. Phospholipase A1 (phosphatidylethanolamine, n-C18:0) (periplasm), EC 3.1.1.32
   H2O + phosphatidylethanolamine (dioctadecanoyl, n-C18:0) → 2-Acyl-sn-glycero-3-phosphoethanolamine (n-C18:0) + H+ + octadecanoate (n-C18:0)  (periplasm)
   Genes: SSON_3995

233. Phospholipase A1 (phosphatidylethanolamine, n-C18:1) (periplasm)
   H2O + phosphatidylethanolamine (dioctadec-11-enoyl, n-C18:1) → 2-Acyl-sn-glycero-3-phosphoethanolamine (n-C18:1) + H+ + octadecenoate (n-C18:1)  (periplasm)
   Genes: SSON_3995

234. Phospholipase A2 (phosphatidylethanolamine, n-C12:0) (periplasm)
   H2O + phosphatidylethanolamine (didodecanoyl, n-C12:0) → 1-Acyl-sn-glycero-3-phosphoethanolamine (n-C12:0) + Dodecanoate (n-C12:0) + H+  (periplasm)
   Genes: SSON_3995

235. Lysophospholipase L1 (2-acylglycerophosphoethanolamine, n-C12:0) (periplasm)
   1-Acyl-sn-glycero-3-phosphoethanolamine (n-C12:0) + H2O → Dodecanoate (n-C12:0) + sn-Glycero-3-phosphoethanolamine + H+  (periplasm)
   Genes: SSON_0484

236. Glycerophosphodiester phosphodiesterase (Glycerophosphoethanolamine), EC 3.1.4.2, 3.1.4.46
   sn-Glycero-3-phosphoethanolamine + H2O → Ethanolamine + Glycerol 3-phosphate + H+  (periplasm)
   Genes: SSON_2300

237. Phospholipase A2 (phosphatidylethanolamine, n-C14:0) (periplasm)
   H2O + phosphatidylethanolamine (ditetradecanoyl, n-C14:0) → 1-Acyl-sn-glycero-3-phosphoethanolamine (n-C14:0) + H+ + tetradecanoate (n-C14:0)  (periplasm)
   Genes: SSON_3995

238. Lysophospholipase L1 (2-acylglycerophosphoethanolamine, n-C14:0) (periplasm)
   1-Acyl-sn-glycero-3-phosphoethanolamine (n-C14:0) + H2O → sn-Glycero-3-phosphoethanolamine + H+ + tetradecanoate (n-C14:0)  (periplasm)
   Genes: SSON_0484

239. Phospholipase A2 (phosphatidylethanolamine, n-C14:1) (periplasm)
   H2O + phosphatidylethanolamine (ditetradec-7-enoyl, n-C14:1) → 1-Acyl-sn-glycero-3-phosphoethanolamine (n-C14:1) + H+ + tetradecenoate (n-C14:1)  (periplasm)
   Genes: SSON_3995

240. Lysophospholipase L1 (2-acylglycerophosphoethanolamine, n-C14:1) (periplasm)
   1-Acyl-sn-glycero-3-phosphoethanolamine (n-C14:1) + H2O → sn-Glycero-3-phosphoethanolamine + H+ + tetradecenoate (n-C14:1)  (periplasm)
   Genes: SSON_0484

241. Phospholipase A2 (phosphatidylethanolamine, n-C16:0) (periplasm)
   H2O + phosphatidylethanolamine (dihexadecanoyl, n-C16:0) → 1-Acyl-sn-glycero-3-phosphoethanolamine (n-C16:0) + H+ + Hexadecanoate (n-C16:0)  (periplasm)
   Genes: SSON_3995

242. Lysophospholipase L1 (2-acylglycerophosphoethanolamine, n-C16:0) (periplasm)
   1-Acyl-sn-glycero-3-phosphoethanolamine (n-C16:0) + H2O → sn-Glycero-3-phosphoethanolamine + H+ + Hexadecanoate (n-C16:0)  (periplasm)
   Genes: SSON_0484

243. Phospholipase A2 (phosphatidylethanolamine, n-C16:1) (periplasm)
   H2O + phosphatidylethanolamine (dihexadec-9enoyl, n-C16:1) → 1-Acyl-sn-glycero-3-phosphoethanolamine (n-C16:1) + H+ + Hexadecenoate (n-C16:1)  (periplasm)
   Genes: SSON_3995

244. Lysophospholipase L1 (2-acylglycerophosphoethanolamine, n-C16:1) (periplasm)
   1-Acyl-sn-glycero-3-phosphoethanolamine (n-C16:1) + H2O → sn-Glycero-3-phosphoethanolamine + H+ + Hexadecenoate (n-C16:1)  (periplasm)
   Genes: SSON_0484

245. Phospholipase A2 (phosphatidylethanolamine, n-C18:0) (periplasm)
   H2O + phosphatidylethanolamine (dioctadecanoyl, n-C18:0) → 1-Acyl-sn-glycero-3-phosphoethanolamine (n-C18:0) + H+ + octadecanoate (n-C18:0)  (periplasm)
   Genes: SSON_3995

246. Lysophospholipase L1 (2-acylglycerophosphoethanolamine, n-C18:0) (periplasm)
   1-Acyl-sn-glycero-3-phosphoethanolamine (n-C18:0) + H2O → sn-Glycero-3-phosphoethanolamine + H+ + octadecanoate (n-C18:0)  (periplasm)
   Genes: SSON_0484

247. Phospholipase A2 (phosphatidylethanolamine, n-C18:1) (periplasm)
   H2O + phosphatidylethanolamine (dioctadec-11-enoyl, n-C18:1) → 1-Acyl-sn-glycero-3-phosphoethanolamine (n-C18:1) + H+ + octadecenoate (n-C18:1)  (periplasm)
   Genes: SSON_3995

248. Lysophospholipase L1 (2-acylglycerophosphoethanolamine, n-C18:1) (periplasm)
   1-Acyl-sn-glycero-3-phosphoethanolamine (n-C18:1) + H2O → sn-Glycero-3-phosphoethanolamine + H+ + octadecenoate (n-C18:1)  (periplasm)
   Genes: SSON_0484

Subsystem: Glycerophospholipid metabolism